Cardiolipin Biosynthesis CL(16:0/21:0/i-24:0/25:0) (SMP0207795)

Organism: Homo sapiens
Category: Metabolic

Description
Cardiolipin (CL) is an important component of the inner mitochondrial membrane where it constitutes about 20% of the total lipid composition. It is essential for the optimal function of numerous enzymes that are involved in mitochondrial energy metabolism (Wikipedia). Cardiolipin biosynthesis occurs mainly in the mitochondria, but there also exists an alternative synthesis route for CDP-diacylglycerol that takes place in the endoplasmic reticulum. This second route may supplement this pathway. All membrane-localized enzymes are coloured dark green in the image. First, dihydroxyacetone phosphate (or glycerone phosphate) from glycolysis is used by the cytosolic enzyme glycerol-3-phosphate dehydrogenase [NAD(+)] to synthesize sn-glycerol 3-phosphate. Second, the mitochondrial outer membrane enzyme glycerol-3-phosphate acyltransferase esterifies an acyl-group to the sn-1 position of sn-glycerol 3-phosphate to form 1-acyl-sn-glycerol 3-phosphate (lysophosphatidic acid or LPA). Third, the enzyme 1-acyl-sn-glycerol-3-phosphate acyltransferase converts LPA into phosphatidic acid (PA or 1,2-diacyl-sn-glycerol 3-phosphate) by esterifying an acyl-group to the sn-2 position of the glycerol backbone. PA is then transferred to the inner mitochondrial membrane to continue cardiolipin synthesis. Fourth, magnesium-dependent phosphatidate cytidylyltransferase catalyzes the conversion of PA into CDP-diacylglycerol. Fifth, CDP-diacylglycerol--glycerol-3-phosphate 3-phosphatidyltransferase synthesizes phosphatidylglycerophosphate (PGP). Sixth, phosphatidylglycerophosphatase and protein-tyrosine phosphatase dephosphorylates PGP to form phosphatidylglycerol (PG). Last, cardiolipin synthase catalyzes the synthesis of cardiolipin by transferring a phosphatidyl group from a second CDP-diacylglycerol to PG. It requires a divalent metal cation cofactor.

References
PMID 16678169, PMID 21173190, PMID 22409430, PMID 18238778, PMID 16460752, PMID 24549054, PMID 7772607, PMID 14702039, PMID 17974005